Glycerophospholipid metabolism in an organism or community that the file does not name (part 3 of 5)
Subsystem of workspaceFinalTests12thSep (franciscozorrilla/Chalmers-iGEM2018), a genome-scale metabolic model of an organism or community that the file does not name. It holds 493 reactions and 44 genes.

- phosphatidylcholine (1-16:0, 2-18:1) + monolysocardiolipin (2-18:1, 3-16:1, 4-16:1) <-> 1-acylglycerophosphocholine (16:0) + cardiolipin (1-18:1, 2-18:1, 3-16:1, 4-16:1) in the system. MLCL (2-18:1, 3-16:1, 4-16:1):PC (1-16:0, 2-18:1) acyltransferase, mitochondrial membrane (EC 2.3.1.23), encoded by KQC40735.1. Reaction included by getModelFromHomology
- phosphatidylcholine (1-16:0, 2-18:1) + monolysocardiolipin (2-18:1, 3-16:0, 4-16:1) <-> 1-acylglycerophosphocholine (16:0) + cardiolipin (1-18:1, 2-18:1, 3-16:0, 4-16:1) in the system. MLCL (2-18:1, 3-16:0, 4-16:1):PC (1-16:0, 2-18:1) acyltransferase, mitochondrial membrane (EC 2.3.1.23), encoded by KQC40735.1. Reaction included by getModelFromHomology
- phosphatidylcholine (1-16:0, 2-18:1) + monolysocardiolipin (2-18:1, 3-18:0, 4-16:1) <-> 1-acylglycerophosphocholine (16:0) + cardiolipin (1-18:1, 2-18:1, 3-18:0, 4-16:1) in the system. MLCL (2-18:1, 3-18:0, 4-16:1):PC (1-16:0, 2-18:1) acyltransferase, mitochondrial membrane (EC 2.3.1.23), encoded by KQC40735.1. Reaction included by getModelFromHomology
- phosphatidylcholine (1-16:0, 2-18:1) + monolysocardiolipin (2-18:1, 3-18:1, 4-16:1) <-> 1-acylglycerophosphocholine (16:0) + cardiolipin (1-18:1, 2-18:1, 3-18:1, 4-16:1) in the system. MLCL (2-18:1, 3-18:1, 4-16:1):PC (1-16:0, 2-18:1) acyltransferase, mitochondrial membrane (EC 2.3.1.23), encoded by KQC40735.1. Reaction included by getModelFromHomology
- phosphatidylcholine (1-16:0, 2-18:1) + monolysocardiolipin (2-18:1, 3-16:0, 4-18:1) <-> 1-acylglycerophosphocholine (16:0) + cardiolipin (1-18:1, 2-18:1, 3-16:0, 4-18:1) in the system. MLCL (2-18:1, 3-16:0, 4-18:1):PC (1-16:0, 2-18:1) acyltransferase, mitochondrial membrane (EC 2.3.1.23), encoded by KQC40735.1. Reaction included by getModelFromHomology
- phosphatidylcholine (1-16:0, 2-18:1) + monolysocardiolipin (2-18:1, 3-16:1, 4-18:1) <-> 1-acylglycerophosphocholine (16:0) + cardiolipin (1-18:1, 2-18:1, 3-16:1, 4-18:1) in the system. MLCL (2-18:1, 3-16:1, 4-18:1):PC (1-16:0, 2-18:1) acyltransferase, mitochondrial membrane (EC 2.3.1.23), encoded by KQC40735.1. Reaction included by getModelFromHomology
- phosphatidylcholine (1-16:0, 2-18:1) + monolysocardiolipin (1-16:0, 2-16:1, 4-18:1) <-> 1-acylglycerophosphocholine (16:0) + cardiolipin (1-16:0, 2-16:1, 3-18:1, 4-18:1) in the system. MLCL (1-16:0, 2-16:1, 4-18:1):PC (1-16:0, 2-18:1) acyltransferase, mitochondrial membrane (EC 2.3.1.23), encoded by KQC40735.1. Reaction included by getModelFromHomology
- phosphatidylcholine (1-16:0, 2-18:1) + monolysocardiolipin (1-16:1, 2-16:1, 4-18:1) <-> 1-acylglycerophosphocholine (16:0) + cardiolipin (1-16:1, 2-16:1, 3-18:1, 4-18:1) in the system. MLCL (1-16:1, 2-16:1, 4-18:1):PC (1-16:0, 2-18:1) acyltransferase, mitochondrial membrane (EC 2.3.1.23), encoded by KQC40735.1. Reaction included by getModelFromHomology
- phosphatidylcholine (1-16:0, 2-18:1) + monolysocardiolipin (1-18:0, 2-16:1, 4-18:1) <-> 1-acylglycerophosphocholine (16:0) + cardiolipin (1-18:0, 2-16:1, 3-18:1, 4-18:1) in the system. MLCL (1-18:0, 2-16:1, 4-18:1):PC (1-16:0, 2-18:1) acyltransferase, mitochondrial membrane (EC 2.3.1.23), encoded by KQC40735.1. Reaction included by getModelFromHomology
- phosphatidylcholine (1-16:0, 2-18:1) + monolysocardiolipin (1-18:1, 2-16:1, 4-18:1) <-> 1-acylglycerophosphocholine (16:0) + cardiolipin (1-18:1, 2-16:1, 3-18:1, 4-18:1) in the system. MLCL (1-18:1, 2-16:1, 4-18:1):PC (1-16:0, 2-18:1) acyltransferase, mitochondrial membrane (EC 2.3.1.23), encoded by KQC40735.1. Reaction included by getModelFromHomology
- phosphatidylcholine (1-16:0, 2-16:1) + monolysocardiolipin (1-16:0, 2-18:1, 4-16:1) <-> cardiolipin (1-16:0, 2-18:1, 3-16:1, 4-16:1) + 1-acylglycerophosphocholine (16:0) in the system. MLCL (1-16:0, 2-18:1, 4-16:1):PC (1-16:0, 2-16:1) acyltransferase, mitochondrial membrane (EC 2.3.1.23), encoded by KQC40735.1. Reaction included by getModelFromHomology
- phosphatidylcholine (1-16:1, 2-16:1) + monolysocardiolipin (1-16:0, 2-18:1, 4-16:1) <-> cardiolipin (1-16:0, 2-18:1, 3-16:1, 4-16:1) + 1-acylglycerophosphocholine (16:1) in the system. MLCL (1-16:0, 2-18:1, 4-16:1):PC (1-16:1, 2-16:1) acyltransferase, mitochondrial membrane (EC 2.3.1.23), encoded by KQC40735.1. Reaction included by getModelFromHomology
- phosphatidylcholine (1-18:1, 2-16:1) + monolysocardiolipin (1-16:0, 2-18:1, 4-16:1) <-> cardiolipin (1-16:0, 2-18:1, 3-16:1, 4-16:1) + 1-acylglycerophosphocholine (18:1) in the system. MLCL (1-16:0, 2-18:1, 4-16:1):PC (1-18:1, 2-16:1) acyltransferase, mitochondrial membrane (EC 2.3.1.23), encoded by KQC40735.1. Reaction included by getModelFromHomology
- phosphatidylcholine (1-18:1, 2-18:1) + monolysocardiolipin (1-18:0, 2-16:1, 4-18:1) <-> 1-acylglycerophosphocholine (18:1) + cardiolipin (1-18:0, 2-16:1, 3-18:1, 4-18:1) in the system. MLCL (1-18:0, 2-16:1, 4-18:1):PC (1-18:1, 2-18:1) acyltransferase, mitochondrial membrane (EC 2.3.1.23), encoded by KQC40735.1. Reaction included by getModelFromHomology
- phosphatidylcholine (1-18:1, 2-18:1) + monolysocardiolipin (1-18:1, 2-16:1, 4-18:1) <-> 1-acylglycerophosphocholine (18:1) + cardiolipin (1-18:1, 2-16:1, 3-18:1, 4-18:1) in the system. MLCL (1-18:1, 2-16:1, 4-18:1):PC (1-18:1, 2-18:1) acyltransferase, mitochondrial membrane (EC 2.3.1.23), encoded by KQC40735.1. Reaction included by getModelFromHomology
- phosphatidylcholine (1-18:1, 2-18:1) + monolysocardiolipin (1-16:0, 2-18:1, 4-16:1) <-> cardiolipin (1-16:0, 2-18:1, 3-18:1, 4-16:1) + 1-acylglycerophosphocholine (18:1) in the system. MLCL (1-16:0, 2-18:1, 4-16:1):PC (1-18:1, 2-18:1) acyltransferase, mitochondrial membrane (EC 2.3.1.23), encoded by KQC40735.1. Reaction included by getModelFromHomology
- H2O + cardiolipin (1-16:0, 2-18:1, 3-18:1, 4-16:1) -> H+ + palmitate + monolysocardiolipin (2-18:1, 3-18:1, 4-16:1) in the system. CL (1-16:0, 2-18:1, 3-18:1, 4-16:1) phospholipase (1-position), mitochondrial membrane (EC 3.5.1.-), encoded by KQC43780.1. Reaction included by getModelFromHomology
- phosphatidylcholine (1-16:0, 2-18:1) + monolysocardiolipin (1-16:0, 2-18:1, 4-16:1) <-> cardiolipin (1-16:0, 2-18:1, 3-18:1, 4-16:1) + 1-acylglycerophosphocholine (16:0) in the system. MLCL (1-16:0, 2-18:1, 4-16:1):PC (1-16:0, 2-18:1) acyltransferase, mitochondrial membrane (EC 2.3.1.23), encoded by KQC40735.1. Reaction included by getModelFromHomology
- phosphatidylcholine (1-16:1, 2-18:1) + monolysocardiolipin (1-16:0, 2-18:1, 4-16:1) <-> cardiolipin (1-16:0, 2-18:1, 3-18:1, 4-16:1) + 1-acylglycerophosphocholine (16:1) in the system. MLCL (1-16:0, 2-18:1, 4-16:1):PC (1-16:1, 2-18:1) acyltransferase, mitochondrial membrane (EC 2.3.1.23), encoded by KQC40735.1. Reaction included by getModelFromHomology
- phosphatidylcholine (1-18:0, 2-18:1) + monolysocardiolipin (1-16:0, 2-18:1, 4-16:1) <-> cardiolipin (1-16:0, 2-18:1, 3-18:1, 4-16:1) + 1-acylglycerophosphocholine (18:0) in the system. MLCL (1-16:0, 2-18:1, 4-16:1):PC (1-18:0, 2-18:1) acyltransferase, mitochondrial membrane (EC 2.3.1.23), encoded by KQC40735.1. Reaction included by getModelFromHomology
- phosphatidylcholine (1-18:0, 2-16:1) + monolysocardiolipin (1-16:0, 2-18:1, 4-18:1) <-> cardiolipin (1-16:0, 2-18:1, 3-16:1, 4-18:1) + 1-acylglycerophosphocholine (18:0) in the system. MLCL (1-16:0, 2-18:1, 4-18:1):PC (1-18:0, 2-16:1) acyltransferase, mitochondrial membrane (EC 2.3.1.23), encoded by KQC40735.1. Reaction included by getModelFromHomology
- H2O + cardiolipin (1-16:0, 2-18:1, 3-16:1, 4-18:1) -> H+ + palmitate + monolysocardiolipin (2-18:1, 3-16:1, 4-18:1) in the system. CL (1-16:0, 2-18:1, 3-16:1, 4-18:1) phospholipase (1-position), mitochondrial membrane (EC 3.5.1.-), encoded by KQC43780.1. Reaction included by getModelFromHomology
- phosphatidylcholine (1-16:1, 2-18:1) + monolysocardiolipin (2-18:1, 3-16:1, 4-18:1) <-> 1-acylglycerophosphocholine (16:1) + cardiolipin (1-18:1, 2-18:1, 3-16:1, 4-18:1) in the system. MLCL (2-18:1, 3-16:1, 4-18:1):PC (1-16:1, 2-18:1) acyltransferase, mitochondrial membrane (EC 2.3.1.23), encoded by KQC40735.1. Reaction included by getModelFromHomology
- phosphatidylcholine (1-16:1, 2-18:1) + monolysocardiolipin (2-18:1, 3-16:0, 4-18:1) <-> 1-acylglycerophosphocholine (16:1) + cardiolipin (1-18:1, 2-18:1, 3-16:0, 4-18:1) in the system. MLCL (2-18:1, 3-16:0, 4-18:1):PC (1-16:1, 2-18:1) acyltransferase, mitochondrial membrane (EC 2.3.1.23), encoded by KQC40735.1. Reaction included by getModelFromHomology
- phosphatidylcholine (1-16:1, 2-18:1) + monolysocardiolipin (1-16:0, 2-16:1, 4-18:1) <-> 1-acylglycerophosphocholine (16:1) + cardiolipin (1-16:0, 2-16:1, 3-18:1, 4-18:1) in the system. MLCL (1-16:0, 2-16:1, 4-18:1):PC (1-16:1, 2-18:1) acyltransferase, mitochondrial membrane (EC 2.3.1.23), encoded by KQC40735.1. Reaction included by getModelFromHomology
- phosphatidylcholine (1-16:1, 2-18:1) + monolysocardiolipin (1-16:1, 2-16:1, 4-18:1) <-> 1-acylglycerophosphocholine (16:1) + cardiolipin (1-16:1, 2-16:1, 3-18:1, 4-18:1) in the system. MLCL (1-16:1, 2-16:1, 4-18:1):PC (1-16:1, 2-18:1) acyltransferase, mitochondrial membrane (EC 2.3.1.23), encoded by KQC40735.1. Reaction included by getModelFromHomology
- phosphatidylcholine (1-16:1, 2-18:1) + monolysocardiolipin (1-18:0, 2-16:1, 4-18:1) <-> 1-acylglycerophosphocholine (16:1) + cardiolipin (1-18:0, 2-16:1, 3-18:1, 4-18:1) in the system. MLCL (1-18:0, 2-16:1, 4-18:1):PC (1-16:1, 2-18:1) acyltransferase, mitochondrial membrane (EC 2.3.1.23), encoded by KQC40735.1. Reaction included by getModelFromHomology
- phosphatidylcholine (1-16:1, 2-18:1) + monolysocardiolipin (1-18:1, 2-16:1, 4-18:1) <-> 1-acylglycerophosphocholine (16:1) + cardiolipin (1-18:1, 2-16:1, 3-18:1, 4-18:1) in the system. MLCL (1-18:1, 2-16:1, 4-18:1):PC (1-16:1, 2-18:1) acyltransferase, mitochondrial membrane (EC 2.3.1.23), encoded by KQC40735.1. Reaction included by getModelFromHomology
- phosphatidylcholine (1-16:1, 2-16:1) + monolysocardiolipin (1-16:0, 2-18:1, 4-18:1) <-> cardiolipin (1-16:0, 2-18:1, 3-16:1, 4-18:1) + 1-acylglycerophosphocholine (16:1) in the system. MLCL (1-16:0, 2-18:1, 4-18:1):PC (1-16:1, 2-16:1) acyltransferase, mitochondrial membrane (EC 2.3.1.23), encoded by KQC40735.1. Reaction included by getModelFromHomology
- phosphatidylcholine (1-16:0, 2-16:1) + monolysocardiolipin (1-16:0, 2-18:1, 4-18:1) <-> cardiolipin (1-16:0, 2-18:1, 3-16:1, 4-18:1) + 1-acylglycerophosphocholine (16:0) in the system. MLCL (1-16:0, 2-18:1, 4-18:1):PC (1-16:0, 2-16:1) acyltransferase, mitochondrial membrane (EC 2.3.1.23), encoded by KQC40735.1. Reaction included by getModelFromHomology
- phosphatidylcholine (1-18:1, 2-16:1) + monolysocardiolipin (1-16:0, 2-18:1, 4-18:1) <-> cardiolipin (1-16:0, 2-18:1, 3-16:1, 4-18:1) + 1-acylglycerophosphocholine (18:1) in the system. MLCL (1-16:0, 2-18:1, 4-18:1):PC (1-18:1, 2-16:1) acyltransferase, mitochondrial membrane (EC 2.3.1.23), encoded by KQC40735.1. Reaction included by getModelFromHomology
- phosphatidylcholine (1-18:1, 2-18:1) + monolysocardiolipin (1-16:0, 2-18:1, 4-18:1) <-> 1-acylglycerophosphocholine (18:1) + cardiolipin (1-16:0, 2-18:1, 3-18:1, 4-18:1) in the system. MLCL (1-16:0, 2-18:1, 4-18:1):PC (1-18:1, 2-18:1) acyltransferase, mitochondrial membrane (EC 2.3.1.23), encoded by KQC40735.1. Reaction included by getModelFromHomology
- phosphatidylcholine (1-18:1, 2-18:1) + monolysocardiolipin (1-16:1, 2-18:1, 4-18:1) <-> 1-acylglycerophosphocholine (18:1) + cardiolipin (1-16:1, 2-18:1, 3-18:1, 4-18:1) in the system. MLCL (1-16:1, 2-18:1, 4-18:1):PC (1-18:1, 2-18:1) acyltransferase, mitochondrial membrane (EC 2.3.1.23), encoded by KQC40735.1. Reaction included by getModelFromHomology
- H2O + 1-acylglycerophosphocholine (18:1) -> H+ + sn-glycero-3-phosphocholine + oleate in the system. LPC phospholipase B (18:1), ER membrane (EC 3.1.1.5), encoded by KQC41147.1 or KQC41715.1 or KQC41772.1 or KQC41773.1. Reaction included by getModelFromHomology
- H2O + sn-glycero-3-phosphocholine -> choline + glycerol 3-phosphate + H+ in the system. glycerophosphodiester phosphodiesterase (glycerophosphocholine) (EC 3.1.4.46), encoded by KQC40522.1 or KQC45836.1. Reaction included by getModelFromHomology
- ATP + choline -> ADP + choline phosphate + H+ in the system. choline kinase (EC 2.7.1.32), encoded by KQC42253.1. Reaction included by getModelFromHomology
- choline phosphate + CTP + H+ -> CDP-choline + diphosphate in the system. choline phosphate cytididyltransferase (EC 2.7.7.15), encoded by KQC43699.1 or KQC43872.1. Reaction included by getModelFromHomology
- CDP-choline + diglyceride (1-16:0, 2-16:1) -> CMP + H+ + phosphatidylcholine (1-16:0, 2-16:1) in the system. cholinephosphotransferase (1-16:0, 2-16:1), ER membrane (EC 2.7.8.1, 2.7.8.2), encoded by KQC41468.1 or KQC43452.1. Reaction included by getModelFromHomology
- H2O + phosphatidylcholine (1-16:0, 2-16:1) -> H+ + palmitoleate + 1-acylglycerophosphocholine (16:0) in the system. PC phospholipase B (1-16:0, 2-16:1), ER membrane (EC 3.1.1.3, 3.1.1.5), encoded by KQC41069.1 or KQC41147.1 or KQC41715.1 or KQC41772.1 or KQC41773.1 or KQC42546.1. Reaction included by getModelFromHomology
- phosphatidylcholine (1-16:0, 2-18:1) + monolysocardiolipin (1-16:0, 2-18:1, 4-18:1) <-> 1-acylglycerophosphocholine (16:0) + cardiolipin (1-16:0, 2-18:1, 3-18:1, 4-18:1) in the system. MLCL (1-16:0, 2-18:1, 4-18:1):PC (1-16:0, 2-18:1) acyltransferase, mitochondrial membrane (EC 2.3.1.23), encoded by KQC40735.1. Reaction included by getModelFromHomology
- phosphatidylcholine (1-16:0, 2-18:1) + monolysocardiolipin (1-16:1, 2-18:1, 4-18:1) <-> 1-acylglycerophosphocholine (16:0) + cardiolipin (1-16:1, 2-18:1, 3-18:1, 4-18:1) in the system. MLCL (1-16:1, 2-18:1, 4-18:1):PC (1-16:0, 2-18:1) acyltransferase, mitochondrial membrane (EC 2.3.1.23), encoded by KQC40735.1. Reaction included by getModelFromHomology
- H2O + 1-acylglycerophosphocholine (16:0) -> H+ + palmitate + sn-glycero-3-phosphocholine in the system. LPC phospholipase B (16:0), ER membrane (EC 3.1.1.5), encoded by KQC41147.1 or KQC41715.1 or KQC41772.1 or KQC41773.1. Reaction included by getModelFromHomology
- phosphatidylcholine (1-16:1, 2-18:1) + monolysocardiolipin (1-16:1, 2-18:1, 4-18:1) <-> 1-acylglycerophosphocholine (16:1) + cardiolipin (1-16:1, 2-18:1, 3-18:1, 4-18:1) in the system. MLCL (1-16:1, 2-18:1, 4-18:1):PC (1-16:1, 2-18:1) acyltransferase, mitochondrial membrane (EC 2.3.1.23), encoded by KQC40735.1. Reaction included by getModelFromHomology
- phosphatidylcholine (1-16:1, 2-18:1) + monolysocardiolipin (1-16:0, 2-18:1, 4-18:1) <-> 1-acylglycerophosphocholine (16:1) + cardiolipin (1-16:0, 2-18:1, 3-18:1, 4-18:1) in the system. MLCL (1-16:0, 2-18:1, 4-18:1):PC (1-16:1, 2-18:1) acyltransferase, mitochondrial membrane (EC 2.3.1.23), encoded by KQC40735.1. Reaction included by getModelFromHomology
- H2O + 1-acylglycerophosphocholine (16:1) -> H+ + palmitoleate + sn-glycero-3-phosphocholine in the system. LPC phospholipase B (16:1), ER membrane (EC 3.1.1.5), encoded by KQC41147.1 or KQC41715.1 or KQC41772.1 or KQC41773.1. Reaction included by getModelFromHomology
- phosphatidylcholine (1-18:0, 2-18:1) + monolysocardiolipin (1-16:0, 2-18:1, 4-18:1) <-> 1-acylglycerophosphocholine (18:0) + cardiolipin (1-16:0, 2-18:1, 3-18:1, 4-18:1) in the system. MLCL (1-16:0, 2-18:1, 4-18:1):PC (1-18:0, 2-18:1) acyltransferase, mitochondrial membrane (EC 2.3.1.23), encoded by KQC40735.1. Reaction included by getModelFromHomology
- phosphatidylcholine (1-18:0, 2-18:1) + monolysocardiolipin (1-16:1, 2-18:1, 4-18:1) <-> 1-acylglycerophosphocholine (18:0) + cardiolipin (1-16:1, 2-18:1, 3-18:1, 4-18:1) in the system. MLCL (1-16:1, 2-18:1, 4-18:1):PC (1-18:0, 2-18:1) acyltransferase, mitochondrial membrane (EC 2.3.1.23), encoded by KQC40735.1. Reaction included by getModelFromHomology
- H2O + 1-acylglycerophosphocholine (18:0) -> H+ + sn-glycero-3-phosphocholine + stearate in the system. LPC phospholipase B (18:0), ER membrane (EC 3.1.1.5), encoded by KQC41147.1 or KQC41715.1 or KQC41772.1 or KQC41773.1. Reaction included by getModelFromHomology
- H2O + phosphatidylcholine (1-16:0, 2-16:1) -> choline + H+ + phosphatidate (1-16:0, 2-16:1) in the system. PC phospholipase D (1-16:0, 2-16:1), cell envelope (EC 3.1.4.4), encoded by KQC42600.1. Reaction included by getModelFromHomology
- H2O + phosphatidate (1-16:0, 2-16:1) -> phosphate + diglyceride (1-16:0, 2-16:1) in the system. PA phosphatase (1-16:0, 2-16:1), ER membrane (EC 3.1.3.-, 3.1.3.4, 3.1.3.81), encoded by KQC41915.1 or KQC44507.1 or KQC44708.1. Reaction included by getModelFromHomology
- CTP + diglyceride (1-16:0, 2-16:1) -> CDP + H+ + phosphatidate (1-16:0, 2-16:1) in the system. DAG kinase (1-16:0, 2-16:1), ER membrane (EC 2.7.1.174), encoded by KQC40864.1. Reaction included by getModelFromHomology
- CTP + H+ + phosphatidate (1-16:0, 2-16:1) <-> diphosphate + CDP-diacylglycerol (1-16:0, 2-16:1) in the system. CDP-diacylglycerol synthase (1-16:0, 2-16:1), ER membrane (EC 2.7.7.41), encoded by KQC45446.1. Reaction included by getModelFromHomology
- L-serine + CDP-diacylglycerol (1-16:0, 2-16:1) -> CMP + H+ + phosphatidyl-L-serine (1-16:0, 2-16:1) in the system. PS synthase (1-16:0, 2-16:1), ER membrane (EC 2.7.8.8), encoded by KQC44337.1. Reaction included by getModelFromHomology
- H+ + phosphatidyl-L-serine (1-16:0, 2-16:1) -> CO2 + phosphatidylethanolamine (1-16:0, 2-16:1) in the system. PS decarboxylase (1-16:0, 2-16:1), mitochondrial membrane (EC 4.1.1.65), encoded by KQC41502.1 or KQC43726.1. Reaction included by getModelFromHomology
- H2O + phosphatidylethanolamine (1-16:0, 2-16:1) -> H+ + palmitoleate + 1-acylglycerophosphoethanolamine (16:0) in the system. PE phospholipase B (1-16:0, 2-16:1), cell envelope (EC 3.1.1.3, 3.1.1.5), encoded by KQC41069.1 or KQC41147.1 or KQC41772.1 or KQC41773.1 or KQC42546.1. Reaction included by getModelFromHomology
- H2O + 1-acylglycerophosphoethanolamine (16:0) -> H+ + palmitate + sn-glycero-3-phosphoethanolamine in the system. LPE phospholipase B (16:0), cell envelope (EC 3.1.1.5), encoded by KQC41147.1 or KQC41772.1 or KQC41773.1. Reaction included by getModelFromHomology
- H2O + phosphatidyl-L-serine (1-16:0, 2-16:1) -> H+ + palmitoleate + 1-acylglycerophosphoserine (16:0) in the system. PS phospholipase B (1-16:0, 2-16:1), cell envelope (EC 3.1.1.5), encoded by KQC41147.1 or KQC41772.1 or KQC41773.1. Reaction included by getModelFromHomology
- H2O + 1-acylglycerophosphoserine (16:0) -> H+ + palmitate + sn-glycero-3-phosphoserine in the system. LPS phospholipase B (16:0), cell envelope (EC 3.1.1.5), encoded by KQC41147.1 or KQC41772.1 or KQC41773.1. Reaction included by getModelFromHomology
- myo-inositol + CDP-diacylglycerol (1-16:0, 2-16:1) -> CMP + H+ + 1-phosphatidyl-1D-myo-inositol (1-16:0, 2-16:1) in the system. PI synthase (1-16:0, 2-16:1), ER membrane (EC 2.7.8.11), encoded by KQC40712.1. Reaction included by getModelFromHomology
- H2O + 1-phosphatidyl-1D-myo-inositol (1-16:0, 2-16:1) -> H+ + palmitoleate + 1-acylglycerophosphoinositol (16:0) in the system. PI phospholipase B (1-16:0, 2-16:1), cell envelope (EC 3.1.1.5), encoded by KQC41147.1 or KQC41772.1 or KQC41773.1. Reaction included by getModelFromHomology
- H2O + 1-acylglycerophosphoinositol (16:0) -> 1-(sn-glycero-3-phospho)-1D-myo-inositol + H+ + palmitate in the system. LPI phospholipase B (16:0), cell envelope (EC 3.1.1.5), encoded by KQC41147.1 or KQC41772.1 or KQC41773.1. Reaction included by getModelFromHomology
- glycerol 3-phosphate + CDP-diacylglycerol (1-16:0, 2-16:1) -> CMP + H+ + 3-(3-sn-phosphatidyl)-sn-glycerol 1-phosphate (1-16:0, 2-16:1) in the system. phosphatidylglycerolphosphate synthase (1-16:0, 2-16:1), mitochondrial membrane (EC 2.7.8.5), encoded by KQC45272.1. Reaction included by getModelFromHomology
- H2O + 3-(3-sn-phosphatidyl)-sn-glycerol 1-phosphate (1-16:0, 2-16:1) -> phosphate + phosphatidylglycerol (1-16:0, 2-16:1) in the system. PGP phosphatase (1-16:0, 2-16:1), mitochondrial membrane (EC 3.1.3.27), encoded by KQC43474.1. Reaction included by getModelFromHomology
- CDP-diacylglycerol (1-16:0, 2-16:1) + phosphatidylglycerol (1-16:0, 2-16:1) -> CMP + H+ + cardiolipin (1-16:0, 2-16:1, 3-16:0, 4-16:1) in the system. CL synthase (1-16:0, 2-16:1, 3-16:0, 4-16:1), mitochondrial membrane (EC 2.7.8.41), encoded by KQC45093.1. Reaction included by getModelFromHomology
- H2O + cardiolipin (1-16:0, 2-16:1, 3-16:0, 4-16:1) -> H+ + palmitate + monolysocardiolipin (2-16:1, 3-16:0, 4-16:1) in the system. CL (1-16:0, 2-16:1, 3-16:0, 4-16:1) phospholipase (1-position), mitochondrial membrane (EC 3.5.1.-), encoded by KQC43780.1. Reaction included by getModelFromHomology
- H2O + cardiolipin (1-16:0, 2-16:1, 3-16:0, 4-16:1) -> H+ + palmitate + monolysocardiolipin (1-16:0, 2-16:1, 4-16:1) in the system. CL (1-16:0, 2-16:1, 3-16:0, 4-16:1) phospholipase (3-position), mitochondrial membrane (EC 3.5.1.-), encoded by KQC43780.1. Reaction included by getModelFromHomology
- CDP-diacylglycerol (1-16:1, 2-16:1) + phosphatidylglycerol (1-16:0, 2-16:1) -> CMP + H+ + cardiolipin (1-16:1, 2-16:1, 3-16:0, 4-16:1) in the system. CL synthase (1-16:1, 2-16:1, 3-16:0, 4-16:1), mitochondrial membrane (EC 2.7.8.41), encoded by KQC45093.1. Reaction included by getModelFromHomology
- CDP-diacylglycerol (1-18:0, 2-16:1) + phosphatidylglycerol (1-16:0, 2-16:1) -> CMP + H+ + cardiolipin (1-18:0, 2-16:1, 3-16:0, 4-16:1) in the system. CL synthase (1-18:0, 2-16:1, 3-16:0, 4-16:1), mitochondrial membrane (EC 2.7.8.41), encoded by KQC45093.1. Reaction included by getModelFromHomology
- H2O + cardiolipin (1-18:0, 2-16:1, 3-16:0, 4-16:1) -> H+ + stearate + monolysocardiolipin (2-16:1, 3-16:0, 4-16:1) in the system. CL (1-18:0, 2-16:1, 3-16:0, 4-16:1) phospholipase (1-position), mitochondrial membrane (EC 3.5.1.-), encoded by KQC43780.1. Reaction included by getModelFromHomology
- H2O + cardiolipin (1-18:0, 2-16:1, 3-16:0, 4-16:1) -> H+ + palmitate + monolysocardiolipin (1-18:0, 2-16:1, 4-16:1) in the system. CL (1-18:0, 2-16:1, 3-16:0, 4-16:1) phospholipase (3-position), mitochondrial membrane (EC 3.5.1.-), encoded by KQC43780.1. Reaction included by getModelFromHomology
- CDP-diacylglycerol (1-18:1, 2-16:1) + phosphatidylglycerol (1-16:0, 2-16:1) -> CMP + H+ + cardiolipin (1-18:1, 2-16:1, 3-16:0, 4-16:1) in the system. CL synthase (1-18:1, 2-16:1, 3-16:0, 4-16:1), mitochondrial membrane (EC 2.7.8.41), encoded by KQC45093.1. Reaction included by getModelFromHomology
- CDP-diacylglycerol (1-16:0, 2-18:1) + phosphatidylglycerol (1-16:0, 2-16:1) -> CMP + H+ + cardiolipin (1-16:0, 2-18:1, 3-16:0, 4-16:1) in the system. CL synthase (1-16:0, 2-18:1, 3-16:0, 4-16:1), mitochondrial membrane (EC 2.7.8.41), encoded by KQC45093.1. Reaction included by getModelFromHomology
- H2O + cardiolipin (1-16:0, 2-18:1, 3-16:0, 4-16:1) -> H+ + palmitate + monolysocardiolipin (2-18:1, 3-16:0, 4-16:1) in the system. CL (1-16:0, 2-18:1, 3-16:0, 4-16:1) phospholipase (1-position), mitochondrial membrane (EC 3.5.1.-), encoded by KQC43780.1. Reaction included by getModelFromHomology
- H2O + cardiolipin (1-16:0, 2-18:1, 3-16:0, 4-16:1) -> H+ + palmitate + monolysocardiolipin (1-16:0, 2-18:1, 4-16:1) in the system. CL (1-16:0, 2-18:1, 3-16:0, 4-16:1) phospholipase (3-position), mitochondrial membrane (EC 3.5.1.-), encoded by KQC43780.1. Reaction included by getModelFromHomology
- CDP-diacylglycerol (1-16:1, 2-18:1) + phosphatidylglycerol (1-16:0, 2-16:1) -> CMP + H+ + cardiolipin (1-16:1, 2-18:1, 3-16:0, 4-16:1) in the system. CL synthase (1-16:1, 2-18:1, 3-16:0, 4-16:1), mitochondrial membrane (EC 2.7.8.41), encoded by KQC45093.1. Reaction included by getModelFromHomology
- H2O + phosphatidylglycerol (1-16:0, 2-16:1) -> glycerol 3-phosphate + H+ + diglyceride (1-16:0, 2-16:1) in the system. PG phospholipase C (1-16:0, 2-16:1), mitochondrial membrane (EC 3.1.4.-), encoded by KQC40435.1. Reaction included by getModelFromHomology
- FAD + glycerol 3-phosphate -> dihydroxyacetone phosphate + FADH2 in the system. glycerol-3-phosphate dehydrogenase (fad) (EC 1.1.5.3), encoded by KQC43350.1. Reaction included by getModelFromHomology
- dihydroxyacetone phosphate + H+ + NADH -> glycerol 3-phosphate + NAD in the system. glycerol-3-phosphate dehydrogenase (NAD) (EC 1.1.1.8), encoded by KQC41191.1 or KQC44985.1. Reaction included by getModelFromHomology
- glycerol 3-phosphate + palmitoyl-CoA -> CoA + 1-acyl-sn-glycerol 3-phosphate (16:0) in the system. glycerol-3-phosphate acyltransferase (16:0), ER membrane (EC 2.3.1.15, 2.3.1.42), encoded by KQC42568.1 or KQC45408.1 or KQC45409.1. Reaction included by getModelFromHomology
- palmitoleoyl-CoA(4-) + 1-acyl-sn-glycerol 3-phosphate (16:0) -> CoA + phosphatidate (1-16:0, 2-16:1) in the system. 1-acyl-sn-glycerol-3-phosphate acyltransferase (1-16:0, 2-16:1), ER membrane (EC 2.3.1.23, 2.3.1.51), encoded by KQC40985.1. Reaction included by getModelFromHomology
- oleoyl-CoA + 1-acyl-sn-glycerol 3-phosphate (16:0) -> CoA + phosphatidate (1-16:0, 2-18:1) in the system. 1-acyl-sn-glycerol-3-phosphate acyltransferase (1-16:0, 2-18:1), ER membrane (EC 2.3.1.23, 2.3.1.51, 3.1.1.3), encoded by KQC40985.1 or KQC41069.1 or KQC42546.1 or KQC45008.1. Reaction included by getModelFromHomology
- H2O + phosphatidate (1-16:0, 2-18:1) -> phosphate + diglyceride (1-16:0, 2-18:1) in the system. PA phosphatase (1-16:0, 2-18:1), ER membrane (EC 3.1.3.-, 3.1.3.4, 3.1.3.81), encoded by KQC41915.1 or KQC44507.1 or KQC44708.1. Reaction included by getModelFromHomology
- CTP + diglyceride (1-16:0, 2-18:1) -> CDP + H+ + phosphatidate (1-16:0, 2-18:1) in the system. DAG kinase (1-16:0, 2-18:1), ER membrane (EC 2.7.1.174), encoded by KQC40864.1. Reaction included by getModelFromHomology
- CTP + H+ + phosphatidate (1-16:0, 2-18:1) <-> diphosphate + CDP-diacylglycerol (1-16:0, 2-18:1) in the system. CDP-diacylglycerol synthase (1-16:0, 2-18:1), ER membrane (EC 2.7.7.41), encoded by KQC45446.1. Reaction included by getModelFromHomology
- L-serine + CDP-diacylglycerol (1-16:0, 2-18:1) -> CMP + H+ + phosphatidyl-L-serine (1-16:0, 2-18:1) in the system. PS synthase (1-16:0, 2-18:1), ER membrane (EC 2.7.8.8), encoded by KQC44337.1. Reaction included by getModelFromHomology
- H+ + phosphatidyl-L-serine (1-16:0, 2-18:1) -> CO2 + phosphatidylethanolamine (1-16:0, 2-18:1) in the system. PS decarboxylase (1-16:0, 2-18:1), mitochondrial membrane (EC 4.1.1.65), encoded by KQC41502.1 or KQC43726.1. Reaction included by getModelFromHomology
- S-adenosyl-L-methionine + phosphatidylethanolamine (1-16:0, 2-18:1) -> H+ + S-adenosyl-L-homocysteine + phosphatidyl-N-methylethanolamine (1-16:0, 2-18:1) in the system. PE methyltransferase (1-16:0, 2-18:1), ER membrane (EC 2.1.1.17, 2.1.1.71), encoded by KQC42909.1 or KQC43738.1. Reaction included by getModelFromHomology
- S-adenosyl-L-methionine + phosphatidyl-N-methylethanolamine (1-16:0, 2-18:1) -> H+ + S-adenosyl-L-homocysteine + phosphatidyl-N,N-dimethylethanolamine (1-16:0, 2-18:1) in the system. phosphatidyl-N-methylethanolamine methyltransferase (1-16:0, 2-18:1), ER membrane (EC 2.1.1.17, 2.1.1.71), encoded by KQC42909.1. Reaction included by getModelFromHomology
- S-adenosyl-L-methionine + phosphatidyl-N,N-dimethylethanolamine (1-16:0, 2-18:1) -> H+ + S-adenosyl-L-homocysteine + phosphatidylcholine (1-16:0, 2-18:1) in the system. phosphatidyl-N,N-dimethylethanolamine methyltransferase (1-16:0, 2-18:1), ER membrane (EC 2.1.1.17, 2.1.1.71), encoded by KQC42909.1. Reaction included by getModelFromHomology
- H2O + phosphatidylcholine (1-16:0, 2-18:1) -> H+ + oleate + 1-acylglycerophosphocholine (16:0) in the system. PC phospholipase B (1-16:0, 2-18:1), ER membrane (EC 3.1.1.3, 3.1.1.5), encoded by KQC41069.1 or KQC41147.1 or KQC41715.1 or KQC41772.1 or KQC41773.1 or KQC42546.1. Reaction included by getModelFromHomology
- H2O + phosphatidylcholine (1-16:0, 2-18:1) -> choline + H+ + phosphatidate (1-16:0, 2-18:1) in the system. PC phospholipase D (1-16:0, 2-18:1), cell envelope (EC 3.1.4.4), encoded by KQC42600.1. Reaction included by getModelFromHomology
- H2O + phosphatidylethanolamine (1-16:0, 2-18:1) -> H+ + oleate + 1-acylglycerophosphoethanolamine (16:0) in the system. PE phospholipase B (1-16:0, 2-18:1), cell envelope (EC 3.1.1.3, 3.1.1.5), encoded by KQC41069.1 or KQC41147.1 or KQC41772.1 or KQC41773.1 or KQC42546.1. Reaction included by getModelFromHomology
- H2O + phosphatidyl-L-serine (1-16:0, 2-18:1) -> H+ + oleate + 1-acylglycerophosphoserine (16:0) in the system. PS phospholipase B (1-16:0, 2-18:1), cell envelope (EC 3.1.1.5), encoded by KQC41147.1 or KQC41772.1 or KQC41773.1. Reaction included by getModelFromHomology
- myo-inositol + CDP-diacylglycerol (1-16:0, 2-18:1) -> CMP + H+ + 1-phosphatidyl-1D-myo-inositol (1-16:0, 2-18:1) in the system. PI synthase (1-16:0, 2-18:1), ER membrane (EC 2.7.8.11), encoded by KQC40712.1. Reaction included by getModelFromHomology
- H2O + 1-phosphatidyl-1D-myo-inositol (1-16:0, 2-18:1) -> H+ + oleate + 1-acylglycerophosphoinositol (16:0) in the system. PI phospholipase B (1-16:0, 2-18:1), cell envelope (EC 3.1.1.5), encoded by KQC41147.1 or KQC41772.1 or KQC41773.1. Reaction included by getModelFromHomology
- glycerol 3-phosphate + CDP-diacylglycerol (1-16:0, 2-18:1) -> CMP + H+ + 3-(3-sn-phosphatidyl)-sn-glycerol 1-phosphate (1-16:0, 2-18:1) in the system. phosphatidylglycerolphosphate synthase (1-16:0, 2-18:1), mitochondrial membrane (EC 2.7.8.5), encoded by KQC45272.1. Reaction included by getModelFromHomology
- H2O + 3-(3-sn-phosphatidyl)-sn-glycerol 1-phosphate (1-16:0, 2-18:1) -> phosphate + phosphatidylglycerol (1-16:0, 2-18:1) in the system. PGP phosphatase (1-16:0, 2-18:1), mitochondrial membrane (EC 3.1.3.27), encoded by KQC43474.1. Reaction included by getModelFromHomology
- CDP-diacylglycerol (1-16:0, 2-16:1) + phosphatidylglycerol (1-16:0, 2-18:1) -> CMP + H+ + cardiolipin (1-16:0, 2-16:1, 3-16:0, 4-18:1) in the system. CL synthase (1-16:0, 2-16:1, 3-16:0, 4-18:1), mitochondrial membrane (EC 2.7.8.41), encoded by KQC45093.1. Reaction included by getModelFromHomology
- H2O + cardiolipin (1-16:0, 2-16:1, 3-16:0, 4-18:1) -> H+ + palmitate + monolysocardiolipin (2-16:1, 3-16:0, 4-18:1) in the system. CL (1-16:0, 2-16:1, 3-16:0, 4-18:1) phospholipase (1-position), mitochondrial membrane (EC 3.5.1.-), encoded by KQC43780.1. Reaction included by getModelFromHomology
- H2O + cardiolipin (1-16:0, 2-16:1, 3-16:0, 4-18:1) -> H+ + palmitate + monolysocardiolipin (1-16:0, 2-16:1, 4-18:1) in the system. CL (1-16:0, 2-16:1, 3-16:0, 4-18:1) phospholipase (3-position), mitochondrial membrane (EC 3.5.1.-), encoded by KQC43780.1. Reaction included by getModelFromHomology
- CDP-diacylglycerol (1-16:1, 2-16:1) + phosphatidylglycerol (1-16:0, 2-18:1) -> CMP + H+ + cardiolipin (1-16:1, 2-16:1, 3-16:0, 4-18:1) in the system. CL synthase (1-16:1, 2-16:1, 3-16:0, 4-18:1), mitochondrial membrane (EC 2.7.8.41), encoded by KQC45093.1. Reaction included by getModelFromHomology